# Microbial metabolism in diverse environments - Sphingomonas koreensis (part 1 of 2)
KEGG pathway skr01120
Organism: Sphingomonas koreensis (Prokaryotes > Bacteria > Alphaproteobacteria > Sphingomonas)
Derived from the reference map by orthology, which does not show that the pathway is active here.
Class: Pathway map

Pentose phosphate pathway (Pentose phosphate cycle) (module M00004, complete in this genome)
1. beta-D-Glucose 6-phosphate <=> D-Glucono-1,5-lactone 6-phosphate. beta-D-Glucose 6-phosphate + NADP+ <=> D-Glucono-1,5-lactone 6-phosphate + NADPH + H+ (R02736, EC 1.1.1.363, 1.1.1.49). Catalysed by glucose-6-phosphate 1-dehydrogenase: BRX40_15155, BRX40_22220. Alternatively: beta-D-Glucose 6-phosphate + NAD+ <=> D-Glucono-1,5-lactone 6-phosphate + NADH + H+ (R10907, EC 1.1.1.363). Catalysed by glucose-6-phosphate 1-dehydrogenase: BRX40_15155, BRX40_22220.
2. D-Glucono-1,5-lactone 6-phosphate <=> 6-Phospho-D-gluconate. D-Glucono-1,5-lactone 6-phosphate + H2O <=> 6-Phospho-D-gluconate (R02035, EC 3.1.1.31). Catalysed by 6-phosphogluconolactonase: BRX40_15160, BRX40_22360.
3. 6-Phospho-D-gluconate <=> D-Ribulose 5-phosphate. 6-Phospho-D-gluconate + NADP+ <=> D-Ribulose 5-phosphate + CO2 + NADPH + H+ (R01528, EC 1.1.1.44). Catalysed by 6-phosphogluconate dehydrogenase: BRX40_22215. Alternatively: 6-Phospho-D-gluconate + NAD+ <=> D-Ribulose 5-phosphate + CO2 + NADH + H+ (R10221, EC 1.1.1.343). Catalysed by 6-phosphogluconate dehydrogenase: BRX40_22215.
4. D-Ribulose 5-phosphate <=> D-Xylulose 5-phosphate (R01529, EC 5.1.3.1). Catalysed by ribulose-phosphate 3-epimerase: BRX40_03880.
5. From the product of step 3: D-Ribulose 5-phosphate <=> D-Ribose 5-phosphate. D-Ribose 5-phosphate <=> D-Ribulose 5-phosphate (R01056, EC 5.3.1.6). Catalysed by ribose 5-phosphate isomerase B: BRX40_02720.
6. D-Ribose 5-phosphate + D-Xylulose 5-phosphate <=> Sedoheptulose 7-phosphate + D-Glyceraldehyde 3-phosphate. Sedoheptulose 7-phosphate + D-Glyceraldehyde 3-phosphate <=> D-Ribose 5-phosphate + D-Xylulose 5-phosphate (R01641, EC 2.2.1.1). Catalysed by transketolase: BRX40_01565, BRX40_01570, BRX40_11170, BRX40_22205.
7. Sedoheptulose 7-phosphate + D-Glyceraldehyde 3-phosphate <=> D-Erythrose 4-phosphate + D-Fructose 6-phosphate (R08575, EC 2.2.1.2). Catalysed by transaldolase: BRX40_08020; transaldolase / glucose-6-phosphate isomerase: BRX40_22210.
8. D-Erythrose 4-phosphate + D-Xylulose 5-phosphate <=> D-Fructose 6-phosphate + D-Glyceraldehyde 3-phosphate. D-Fructose 6-phosphate + D-Glyceraldehyde 3-phosphate <=> D-Erythrose 4-phosphate + D-Xylulose 5-phosphate (R01067, EC 2.2.1.1). Catalysed by transketolase: BRX40_01565, BRX40_01570, BRX40_11170, BRX40_22205.
9. D-Fructose 6-phosphate <=> alpha-D-Glucose 6-phosphate. alpha-D-Glucose 6-phosphate <=> D-Fructose 6-phosphate (R13199, EC 5.3.1.9). Catalysed by glucose-6-phosphate isomerase: BRX40_02530; transaldolase / glucose-6-phosphate isomerase: BRX40_22210.
10. alpha-D-Glucose 6-phosphate <=> beta-D-Glucose 6-phosphate (R02739, EC 5.3.1.9). Catalysed by glucose-6-phosphate isomerase: BRX40_02530; transaldolase / glucose-6-phosphate isomerase: BRX40_22210.

Entner-Doudoroff pathway, glucose-6P => glyceraldehyde-3P + pyruvate (module M00008, complete in this genome)
1. beta-D-Glucose 6-phosphate <=> D-Glucono-1,5-lactone 6-phosphate. Reaction R02736 (BRX40_15155, BRX40_22220), as in step 1 of module M00004.
2. D-Glucono-1,5-lactone 6-phosphate <=> 6-Phospho-D-gluconate. Reaction R02035 (BRX40_15160, BRX40_22360), as in step 2 of module M00004.
3. 6-Phospho-D-gluconate <=> 2-Dehydro-3-deoxy-6-phospho-D-gluconate. 6-Phospho-D-gluconate <=> 2-Dehydro-3-deoxy-6-phospho-D-gluconate + H2O (R02036, EC 4.2.1.12). Catalysed by phosphogluconate dehydratase: BRX40_15165.
4. 2-Dehydro-3-deoxy-6-phospho-D-gluconate <=> D-Glyceraldehyde 3-phosphate + Pyruvate (R05605, EC 4.1.2.14). Catalysed by 2-dehydro-3-deoxyphosphogluconate aldolase / (4S)-4-hydroxy-2-oxoglutarate aldolase: BRX40_15175.

Phosphate acetyltransferase-acetate kinase pathway, acetyl-CoA => acetate (module M00579, complete in this genome)
1. Acetyl-CoA <=> Acetyl phosphate. Acetyl-CoA + Orthophosphate <=> CoA + Acetyl phosphate (R00230, EC 2.3.1.8). Catalysed by phosphate acetyltransferase: BRX40_01930.
2. Acetyl phosphate <=> Acetate. ATP + Acetate <=> ADP + Acetyl phosphate (R00315, EC 2.7.2.1). Catalysed by acetate kinase: BRX40_01935.

CAM (Crassulacean acid metabolism), dark (module M00168, complete in this genome)
1. Phosphoenolpyruvate + CO2 <=> Oxaloacetate. Orthophosphate + Oxaloacetate <=> H2O + Phosphoenolpyruvate + CO2 (R00345, EC 4.1.1.31). Catalysed by phosphoenolpyruvate carboxylase: BRX40_01100.
2. Oxaloacetate <=> (S)-Malate. (S)-Malate + NAD+ <=> Oxaloacetate + NADH + H+ (R00342, EC 1.1.1.37). Catalysed by malate dehydrogenase: BRX40_08475.

CAM (Crassulacean acid metabolism), light (module M00169, complete in this genome)
1. (S)-Malate <=> Pyruvate + CO2. (S)-Malate + NADP+ <=> Pyruvate + CO2 + NADPH + H+ (R00216, EC 1.1.1.40). Catalysed by malate dehydrogenase (oxaloacetate-decarboxylating)(NADP+): BRX40_17705.
2. Pyruvate <=> Phosphoenolpyruvate. ATP + Pyruvate + Orthophosphate <=> AMP + Phosphoenolpyruvate + Diphosphate (R00206, EC 2.7.9.1). Catalysed by pyruvate, orthophosphate dikinase: BRX40_20295.

Reductive pentose phosphate cycle (Calvin cycle) (module M00165, partly present)
1. CO2 + D-Ribulose 1,5-bisphosphate <=> 3-Phospho-D-glycerate. Reaction R00024. No gene is listed for this step.
2. 3-Phospho-D-glycerate <=> 3-Phospho-D-glyceroyl phosphate. ATP + 3-Phospho-D-glycerate <=> ADP + 3-Phospho-D-glyceroyl phosphate (R01512, EC 2.7.2.3). Catalysed by phosphoglycerate kinase: BRX40_11185.
3. 3-Phospho-D-glyceroyl phosphate <=> D-Glyceraldehyde 3-phosphate. D-Glyceraldehyde 3-phosphate + Orthophosphate + NAD+ <=> 3-Phospho-D-glyceroyl phosphate + NADH + H+ (R01061, EC 1.2.1.12). Catalysed by glyceraldehyde 3-phosphate dehydrogenase (phosphorylating): BRX40_11175.
4. D-Glyceraldehyde 3-phosphate <=> Glycerone phosphate (R01015, EC 5.3.1.1). Catalysed by triosephosphate isomerase (TIM): BRX40_14670.
5. D-Glyceraldehyde 3-phosphate + Glycerone phosphate <=> D-Fructose 1,6-bisphosphate. D-Fructose 1,6-bisphosphate <=> Glycerone phosphate + D-Glyceraldehyde 3-phosphate (R01068, EC 4.1.2.13). Catalysed by fructose-bisphosphate aldolase, class I: BRX40_11200.
6. D-Fructose 1,6-bisphosphate <=> D-Fructose 6-phosphate. D-Fructose 1,6-bisphosphate + H2O <=> D-Fructose 6-phosphate + Orthophosphate (R00762, EC 3.1.3.11). Catalysed by fructose-1,6-bisphosphatase II / sedoheptulose-1,7-bisphosphatase: BRX40_01150.
7. D-Fructose 6-phosphate + D-Glyceraldehyde 3-phosphate <=> D-Erythrose 4-phosphate + D-Xylulose 5-phosphate. Reaction R01067 (BRX40_01565, BRX40_01570, BRX40_11170, BRX40_22205), as in step 8 of module M00004.
8. D-Erythrose 4-phosphate + Glycerone phosphate <=> Sedoheptulose 1,7-bisphosphate. Sedoheptulose 1,7-bisphosphate <=> Glycerone phosphate + D-Erythrose 4-phosphate (R01829, EC 4.1.2.13). Catalysed by fructose-bisphosphate aldolase, class I: BRX40_11200.
9. From the product of step 7: D-Erythrose 4-phosphate + D-Fructose 6-phosphate <=> Sedoheptulose 7-phosphate + D-Glyceraldehyde 3-phosphate. Reaction R08575 (BRX40_08020, BRX40_22210), as in step 7 of module M00004.
10. From the product of step 8: Sedoheptulose 1,7-bisphosphate <=> Sedoheptulose 7-phosphate. Sedoheptulose 1,7-bisphosphate + H2O <=> Sedoheptulose 7-phosphate + Orthophosphate (R01845, EC 3.1.3.11, 3.1.3.37). Catalysed by fructose-1,6-bisphosphatase II / sedoheptulose-1,7-bisphosphatase: BRX40_01150.
11. Sedoheptulose 7-phosphate + D-Glyceraldehyde 3-phosphate <=> D-Ribose 5-phosphate + D-Xylulose 5-phosphate. Reaction R01641 (BRX40_01565, BRX40_01570, BRX40_11170, BRX40_22205), as in step 6 of module M00004.
12. D-Ribose 5-phosphate <=> D-Ribulose 5-phosphate. Reaction R01056 (BRX40_02720), as in step 5 of module M00004.
13. From the product of step 11: D-Xylulose 5-phosphate <=> D-Ribulose 5-phosphate. Reaction R01529 (BRX40_03880), as in step 4 of module M00004.
14. D-Ribulose 5-phosphate <=> D-Ribulose 1,5-bisphosphate. Reaction R01523. No gene is listed for this step.

Reductive citrate cycle (Arnon-Buchanan cycle) (module M00173, partly present)
1. Acetyl-CoA <=> Pyruvate. 2 Reduced ferredoxin + Acetyl-CoA + CO2 + 2 H+ <=> 2 Oxidized ferredoxin + Pyruvate + CoA (R01196, EC 1.2.7.11). Catalysed by 2-oxoglutarate/2-oxoacid ferredoxin oxidoreductase subunit alpha: BRX40_15020; 2-oxoglutarate/2-oxoacid ferredoxin oxidoreductase subunit beta: BRX40_15015.
2. Pyruvate <=> Phosphoenolpyruvate. Reaction R00206 (BRX40_20295), as in step 2 of module M00169.
3. Phosphoenolpyruvate <=> Oxaloacetate. Reaction R00345 (BRX40_01100), as in step 1 of module M00168.
4. Oxaloacetate <=> (S)-Malate. Reaction R00342 (BRX40_08475), as in step 2 of module M00168.
5. (S)-Malate <=> Fumarate. (S)-Malate <=> Fumarate + H2O (R01082, EC 4.2.1.2). Catalysed by fumarate hydratase, class I: BRX40_19810; fumarate hydratase, class II: BRX40_09605.
6. Fumarate <=> Succinate. Quinone + Succinate <=> Hydroquinone + Fumarate (R02164, EC 1.3.5.1). Catalysed by succinate dehydrogenase flavoprotein subunit: BRX40_08515; succinate dehydrogenase iron-sulfur subunit: BRX40_08505; succinate dehydrogenase cytochrome b subunit: BRX40_08525; succinate dehydrogenase membrane anchor subunit: BRX40_08520.
7. Succinate <=> Succinyl-CoA. ATP + Succinate + CoA <=> ADP + Orthophosphate + Succinyl-CoA (R00405, EC 6.2.1.5). Catalysed by succinyl-CoA synthetase alpha subunit: BRX40_08465; succinyl-CoA synthetase beta subunit: BRX40_04065.
8. Succinyl-CoA <=> 2-Oxoglutarate. 2 Reduced ferredoxin + Succinyl-CoA + CO2 + 2 H+ <=> 2 Oxidized ferredoxin + 2-Oxoglutarate + CoA (R01197, EC 1.2.7.11, 1.2.7.3). Catalysed by 2-oxoglutarate/2-oxoacid ferredoxin oxidoreductase subunit alpha: BRX40_15020; 2-oxoglutarate/2-oxoacid ferredoxin oxidoreductase subunit beta: BRX40_15015.
9. 2-Oxoglutarate <=> Isocitrate. Isocitrate + NADP+ <=> 2-Oxoglutarate + CO2 + NADPH + H+ (R00267, EC 1.1.1.42). Catalysed by isocitrate dehydrogenase: BRX40_14360.
10. Isocitrate <=> cis-Aconitate. Isocitrate <=> cis-Aconitate + H2O (R01900, EC 4.2.1.3). Catalysed by aconitate hydratase A / 2-methylisocitrate dehydratase: BRX40_20005.
11. cis-Aconitate <=> Citrate. Citrate <=> cis-Aconitate + H2O (R01325, EC 4.2.1.3). Catalysed by aconitate hydratase A / 2-methylisocitrate dehydratase: BRX40_20005.
12. Citrate <=> (3S)-Citryl-CoA. Reaction R01322. No gene is listed for this step.
13. (3S)-Citryl-CoA <=> Oxaloacetate + Acetyl-CoA. Reaction R00354. No gene is listed for this step.

Assimilatory sulfate reduction, sulfate => H2S (module M00176, partly present)
1. Sulfate <=> Adenylyl sulfate. ATP + Sulfate <=> Diphosphate + Adenylyl sulfate (R00529, EC 2.7.7.4). Catalysed by bifunctional enzyme CysN/CysC: BRX40_16025, BRX40_16225; sulfate adenylyltransferase subunit 2: BRX40_16020, BRX40_16220.
2. Adenylyl sulfate <=> 3'-Phosphoadenylyl sulfate. ATP + Adenylyl sulfate <=> ADP + 3'-Phosphoadenylyl sulfate (R00509, EC 2.7.1.25). Catalysed by bifunctional enzyme CysN/CysC: BRX40_16025, BRX40_16225.
3. 3'-Phosphoadenylyl sulfate <=> Sulfite. Thioredoxin + 3'-Phosphoadenylyl sulfate <=> Thioredoxin disulfide + Sulfite + Adenosine 3',5'-bisphosphate (R02021, EC 1.8.4.8). Catalysed by phosphoadenosine phosphosulfate reductase: BRX40_07610.
4. Sulfite <=> Hydrogen sulfide. Hydrogen sulfide + 3 NADP+ + 3 H2O <=> Sulfite + 3 NADPH + 3 H+ (R00858, EC 1.8.1.2). Catalysed by sulfite reductase (NADPH) hemoprotein beta-component: BRX40_07620.

Galacturonate degradation, bacteria, galacturonate => pyruvate + glyceraldehyde-3P (module M00631, partly present)
1. D-Galacturonate <=> D-Tagaturonate (R01983, EC 5.3.1.12). Catalysed by glucuronate isomerase: BRX40_05325, BRX40_21600.
2. D-Tagaturonate <=> D-Altronate. Reaction R02555. No gene is listed for this step.
3. D-Altronate <=> 2-Dehydro-3-deoxy-D-gluconate. D-Altronate <=> 2-Dehydro-3-deoxy-D-gluconate + H2O (R01540, EC 4.2.1.7). Catalysed by altronate hydrolase: BRX40_21575; altronate dehydratase large subunit: BRX40_05315.
4. 2-Dehydro-3-deoxy-D-gluconate <=> 2-Dehydro-3-deoxy-6-phospho-D-gluconate. ATP + 2-Dehydro-3-deoxy-D-gluconate <=> ADP + 2-Dehydro-3-deoxy-6-phospho-D-gluconate (R01541, EC 2.7.1.45). Catalysed by 2-dehydro-3-deoxygluconokinase: BRX40_21620.
5. 2-Dehydro-3-deoxy-6-phospho-D-gluconate <=> Pyruvate + D-Glyceraldehyde 3-phosphate. Reaction R05605 (BRX40_15175), as in step 4 of module M00008.

Further reactions
  Acetyl-CoA <=> Malonyl-CoA. ATP + Acetyl-CoA + HCO3- <=> ADP + Orthophosphate + Malonyl-CoA (R00742, EC 6.4.1.2). Catalysed by acetyl-CoA carboxylase, biotin carboxylase subunit: BRX40_14860; acetyl-CoA carboxylase carboxyl transferase subunit alpha: BRX40_18650; acetyl-CoA carboxylase carboxyl transferase subunit beta: BRX40_14595; acetyl-CoA carboxylase biotin carboxyl carrier protein: BRX40_14855.
  3-Hydroxypropionyl-CoA <=> Propenoyl-CoA. 3-Hydroxypropionyl-CoA <=> Propenoyl-CoA + H2O (R03045, EC 4.2.1.17). Catalysed by enoyl-CoA hydratase: BRX40_18210.
  Propanoyl-CoA <=> (S)-Methylmalonyl-CoA. ATP + Propanoyl-CoA + HCO3- <=> ADP + Orthophosphate + (S)-Methylmalonyl-CoA (R01859, EC 6.4.1.3). Catalysed by propionyl-CoA carboxylase alpha subunit: BRX40_16450; propionyl-CoA carboxylase beta subunit: BRX40_16500.
  (S)-Methylmalonyl-CoA <=> (R)-Methylmalonyl-CoA. (R)-Methylmalonyl-CoA <=> (S)-Methylmalonyl-CoA (R02765, EC 5.1.99.1). Catalysed by methylmalonyl-CoA/ethylmalonyl-CoA epimerase: BRX40_16485.
  (R)-Methylmalonyl-CoA <=> Succinyl-CoA (R00833, EC 5.4.99.2). Catalysed by methylmalonyl-CoA mutase: BRX40_16470.
  Crotonoyl-CoA <=> (S)-3-Hydroxybutanoyl-CoA. (S)-3-Hydroxybutanoyl-CoA <=> Crotonoyl-CoA + H2O (R03026, EC 4.2.1.17). Catalysed by enoyl-CoA hydratase: BRX40_18210.
  (S)-3-Hydroxybutanoyl-CoA <=> Acetoacetyl-CoA. (S)-3-Hydroxybutanoyl-CoA + NAD+ <=> Acetoacetyl-CoA + NADH + H+ (R01975, EC 1.1.1.35). Catalysed by 3-hydroxyacyl-CoA dehydrogenase: BRX40_00460, BRX40_10645.
  Acetoacetyl-CoA <=> Acetyl-CoA. 2 Acetyl-CoA <=> CoA + Acetoacetyl-CoA (R00238, EC 2.3.1.16, 2.3.1.9). Catalysed by acetyl-CoA C-acetyltransferase: BRX40_00155, BRX40_00210, BRX40_03490, BRX40_07695, BRX40_09885, BRX40_20065.
  2-Hydroxy-2,4-pentadienoate <=> 4-Hydroxy-2-oxopentanoate. 2-Hydroxy-2,4-pentadienoate + H2O <=> 4-Hydroxy-2-oxopentanoate (R02601, EC 4.2.1.80). Catalysed by 2-keto-4-pentenoate hydratase: BRX40_21565.
  Acetoacetyl-CoA <=> (R)-3-Hydroxybutanoyl-CoA. (R)-3-Hydroxybutanoyl-CoA + NADP+ <=> Acetoacetyl-CoA + NADPH + H+ (R01977, EC 1.1.1.36). Catalysed by acetoacetyl-CoA reductase: BRX40_07860.
  (2S)-Ethylmalonyl-CoA <=> (2R)-Ethylmalonyl-CoA (R09979, EC 5.1.99.1). Catalysed by methylmalonyl-CoA/ethylmalonyl-CoA epimerase: BRX40_16485.
  Oxaloacetate + Acetyl-CoA <=> Citrate. Citrate + CoA <=> Acetyl-CoA + H2O + Oxaloacetate (R00351, EC 2.3.3.1). Catalysed by citrate synthase: BRX40_10130.
  Isocitrate <=> Oxalosuccinate. Isocitrate + NADP+ <=> Oxalosuccinate + NADPH + H+ (R01899, EC 1.1.1.42). Catalysed by isocitrate dehydrogenase: BRX40_14360.
  Oxalosuccinate <=> 2-Oxoglutarate. Oxalosuccinate <=> 2-Oxoglutarate + CO2 (R00268, EC 1.1.1.42). Catalysed by isocitrate dehydrogenase: BRX40_14360.
  2-Oxoglutarate <=> L-Glutamate. L-Glutamate + NADP+ + H2O <=> 2-Oxoglutarate + Ammonia + NADPH + H+ (R00248, EC 1.4.1.13, 1.4.1.3). Catalysed by glutamate dehydrogenase (NAD(P)+): BRX40_22425; glutamate synthase (NADPH) large chain: BRX40_05900; glutamate synthase (NADPH) small chain: BRX40_05915.
  5-Oxopentanoate <=> Glutarate. 5-Oxopentanoate + NAD+ + H2O <=> Glutarate + NADH + H+ (R02401, EC 1.2.1.20). Catalysed by succinate-semialdehyde dehydrogenase / glutarate-semialdehyde dehydrogenase: BRX40_09775.
  Glutarate <=> Glutaryl-CoA. Glutarate + Succinyl-CoA <=> Glutaryl-CoA + Succinate (R13035, EC 2.8.3.-). Catalysed by glutaryl-CoA transferase: BRX40_03520.
  Glutaryl-CoA <=> Crotonoyl-CoA. Glutaryl-CoA + Electron-transferring flavoprotein <=> Crotonoyl-CoA + Reduced electron-transferring flavoprotein + CO2 (R02488, EC 1.3.8.6). Catalysed by glutaryl-CoA dehydrogenase: BRX40_03510.
  Glycine <=> L-Serine. 5,10-Methylenetetrahydrofolate + Glycine + H2O <=> Tetrahydrofolate + L-Serine (R00945, EC 2.1.2.1). Catalysed by glycine hydroxymethyltransferase: glyA (BRX40_02715).
  Hydroxypyruvate <=> D-Glycerate. D-Glycerate + NAD+ <=> Hydroxypyruvate + NADH + H+ (R01388, EC 1.1.1.26). Catalysed by glyoxylate reductase: BRX40_07715.
  2-Phospho-D-glycerate <=> Phosphoenolpyruvate. 2-Phospho-D-glycerate <=> Phosphoenolpyruvate + H2O (R00658, EC 4.2.1.11). Catalysed by enolase 1/2/3: BRX40_13185.
  trans-Cinnamate <=> cis-3-(3-Carboxyethenyl)-3,5-cyclohexadiene-1,2-diol. trans-Cinnamate + Oxygen + NADH + H+ <=> cis-3-(3-Carboxyethenyl)-3,5-cyclohexadiene-1,2-diol + NAD+ (R06783, EC 1.14.12.19). Catalysed by 3-phenylpropionate/trans-cinnamate dioxygenase ferredoxin reductase component: BRX40_00660, BRX40_06640.
  trans-3-Hydroxycinnamate <=> trans-2,3-Dihydroxycinnamate. trans-3-Hydroxycinnamate + Oxygen + NADH + H+ <=> trans-2,3-Dihydroxycinnamate + H2O + NAD+ (R06787, EC 1.14.13.127). Catalysed by 3-(3-hydroxy-phenyl)propionate hydroxylase: BRX40_00715, BRX40_06690.
  2-(1,2-Epoxy-1,2-dihydrophenyl)acetyl-CoA <=> 2-Oxepin-2(3H)-ylideneacetyl-CoA (R09837, EC 5.3.3.18). Catalysed by 2-(1,2-epoxy-1,2-dihydrophenyl)acetyl-CoA isomerase: BRX40_00160, BRX40_16480.
  3-Oxo-5,6-dehydrosuberyl-CoA <=> 5-Carboxy-2-pentenoyl-CoA. 3-Oxo-5,6-dehydrosuberyl-CoA + CoA <=> 5-Carboxy-2-pentenoyl-CoA + Acetyl-CoA (R09839, EC 2.3.1.223). Catalysed by 2-(1,2-epoxy-1,2-dihydrophenyl)acetyl-CoA isomerase: BRX40_00160, BRX40_16480.
  5-Carboxy-2-pentenoyl-CoA <=> (3S)-3-Hydroxyadipyl-CoA. 5-Carboxy-2-pentenoyl-CoA + H2O <=> (3S)-3-Hydroxyadipyl-CoA (R06942, EC 4.2.1.17). Catalysed by enoyl-CoA hydratase: BRX40_18210.
  (3S)-3-Hydroxyadipyl-CoA <=> 3-Oxoadipyl-CoA. (3S)-3-Hydroxyadipyl-CoA + NAD+ <=> 3-Oxoadipyl-CoA + NADH + H+ (R06941, EC 1.1.1.157). Catalysed by 3-hydroxybutyryl-CoA dehydrogenase: BRX40_05130.
  3-Oxoadipyl-CoA <=> Succinyl-CoA. Succinyl-CoA + Acetyl-CoA <=> CoA + 3-Oxoadipyl-CoA (R00829, EC 2.3.1.16). Catalysed by acetyl-CoA acyltransferase: BRX40_03490, BRX40_20065.
  Acetate <=> Acetyl-CoA. ATP + Acetate + CoA <=> AMP + Diphosphate + Acetyl-CoA (R00235, EC 6.2.1.1). Catalysed by acetyl-CoA synthetase: BRX40_08600.
  10-Formyltetrahydrofolate <=> 5,10-Methenyltetrahydrofolate. 5,10-Methenyltetrahydrofolate + H2O <=> 10-Formyltetrahydrofolate + H+ (R01655, EC 3.5.4.9). Catalysed by methylenetetrahydrofolate dehydrogenase (NADP+) / methenyltetrahydrofolate cyclohydrolase: BRX40_05095.
  5,10-Methenyltetrahydrofolate <=> 5,10-Methylenetetrahydrofolate. 5,10-Methylenetetrahydrofolate + NADP+ <=> 5,10-Methenyltetrahydrofolate + NADPH (R01220, EC 1.5.1.5). Catalysed by methylenetetrahydrofolate dehydrogenase (NADP+) / methenyltetrahydrofolate cyclohydrolase: BRX40_05095.
  5,10-Methylenetetrahydrofolate <=> 5-Methyltetrahydrofolate. 5-Methyltetrahydrofolate + NAD+ <=> 5,10-Methylenetetrahydrofolate + NADH + H+ (R07168, EC 1.5.1.54). Catalysed by methylenetetrahydrofolate reductase (NADH): BRX40_09840.
  (2R)-3-Sulfolactate <=> 3-Sulfopyruvate. (2R)-3-Sulfolactate + NAD+ <=> 3-Sulfopyruvate + NADH + H+ (R07136, EC 1.1.1.37). Catalysed by malate dehydrogenase: BRX40_08475.
  L-Aspartate <=> 4-Phospho-L-aspartate. ATP + L-Aspartate <=> ADP + 4-Phospho-L-aspartate (R00480, EC 2.7.2.4). Catalysed by aspartate kinase: BRX40_05055.
  4-Phospho-L-aspartate <=> L-Aspartate 4-semialdehyde. L-Aspartate 4-semialdehyde + Orthophosphate + NADP+ <=> 4-Phospho-L-aspartate + NADPH + H+ (R02291, EC 1.2.1.11). Catalysed by aspartate-semialdehyde dehydrogenase: BRX40_16405.
  2-Hydroxy-5-carboxymethylmuconate semialdehyde <=> 5-Carboxymethyl-2-hydroxymuconate. 2-Hydroxy-5-carboxymethylmuconate semialdehyde + NAD+ + H2O <=> 5-Carboxymethyl-2-hydroxymuconate + NADH + H+ (R04418, EC 1.1.1.312). Catalysed by 2-hydroxy-4-carboxymuconate semialdehyde hemiacetal dehydrogenase: BRX40_12180.
  3-Oxopropanoate <=> Acetyl-CoA. 3-Oxopropanoate + CoA + NAD+ <=> Acetyl-CoA + CO2 + NADH + H+ (R00705, EC 1.2.1.18, 1.2.1.27). Catalysed by malonate-semialdehyde dehydrogenase (acetylating) / methylmalonate-semialdehyde dehydrogenase: BRX40_18250.
  3-Oxopropanoate <=> Acetyl-CoA. 3-Oxopropanoate + CoA + NADP+ <=> Acetyl-CoA + CO2 + NADPH + H+ (R00706, EC 1.2.1.18). Catalysed by malonate-semialdehyde dehydrogenase (acetylating) / methylmalonate-semialdehyde dehydrogenase: BRX40_18250.
  Oxaloacetate <=> Phosphoenolpyruvate. ATP + Oxaloacetate <=> ADP + Phosphoenolpyruvate + CO2 (R00341, EC 4.1.1.49). Catalysed by phosphoenolpyruvate carboxykinase (ATP): BRX40_10270.
  cis,cis-Muconate <=> (S)-5-Oxo-2,5-dihydrofuran-2-acetate (R06989, EC 5.5.1.1). Catalysed by muconate cycloisomerase: BRX40_06775.
  3-(Methylthio)propanoyl-CoA <=> 3-(Methylthio)acryloyl-CoA. 3-(Methylthio)propanoyl-CoA + Acceptor <=> 3-(Methylthio)acryloyl-CoA + Reduced acceptor (R11130, EC 1.3.99.41). Catalysed by 3-(methylsulfanyl)propanoyl-CoA dehydrogenase: BRX40_08620, BRX40_18465.
  (Z)-But-2-ene-1,2,3-tricarboxylate <=> (2S,3R)-3-Hydroxybutane-1,2,3-tricarboxylate. (2S,3R)-3-Hydroxybutane-1,2,3-tricarboxylate <=> (Z)-But-2-ene-1,2,3-tricarboxylate + H2O (R04425, EC 4.2.1.99). Catalysed by aconitate hydratase A / 2-methylisocitrate dehydratase: BRX40_20005.
  Acetaldehyde <=> Acetate. Acetaldehyde + NAD+ + H2O <=> Acetate + NADH + H+ (R00710, EC 1.2.1.3). Catalysed by aldehyde dehydrogenase (NAD+): BRX40_00095, BRX40_19620.
  Acetate <=> Acetyl-CoA. ATP + Acetate + CoA <=> ADP + Acetyl-CoA + Orthophosphate (R00229, EC 6.2.1.13). Catalysed by acetate---CoA ligase (ADP-forming): BRX40_00270, BRX40_00310, BRX40_12260.
  Acetaldehyde <=> Acetate. Acetaldehyde + NADP+ + H2O <=> Acetate + NADPH + H+ (R00711, EC 1.2.1.-). Catalysed by aldehyde dehydrogenase: BRX40_22975.
  Glycolate <=> Glyoxylate. Glycolate + Oxygen <=> Glyoxylate + Hydrogen peroxide (R00475, EC 1.1.3.15). Catalysed by glycolate dehydrogenase FAD-linked subunit: BRX40_01535; glycolate dehydrogenase FAD-binding subunit: BRX40_01530; glycolate dehydrogenase iron-sulfur subunit: BRX40_01525.
  Glycolate <=> Glyoxylate. Glycolate + Acceptor <=> Glyoxylate + Reduced acceptor (R00476, EC 1.1.99.14). Catalysed by glycolate dehydrogenase FAD-linked subunit: BRX40_01535; glycolate dehydrogenase FAD-binding subunit: BRX40_01530; glycolate dehydrogenase iron-sulfur subunit: BRX40_01525.
  Glycolate <=> Glyoxylate. Glycolate + NAD+ <=> Glyoxylate + NADH + H+ (R00717, EC 1.1.1.26). Catalysed by glyoxylate reductase: BRX40_07715.
  Fumarate + Acetoacetate <=> 4-Fumarylacetoacetate. Acetoacetate + Fumarate <=> 4-Fumarylacetoacetate + H2O (R01364, EC 3.7.1.2). Catalysed by fumarylacetoacetase: BRX40_06655; fumarylacetoacetate (FAA) hydrolase: BRX40_00745, BRX40_04805.
  (S)-Malate <=> Glyoxylate. (S)-Malate + CoA <=> Acetyl-CoA + H2O + Glyoxylate (R00472, EC 2.3.3.9). Catalysed by malate synthase: BRX40_21550.
  Pyruvate <=> Phosphoenolpyruvate. ATP + Pyruvate <=> ADP + Phosphoenolpyruvate (R00200, EC 2.7.1.40). Catalysed by pyruvate kinase: BRX40_11395.
  Pyruvate <=> Acetyl-CoA. Pyruvate + CoA + NAD+ <=> Acetyl-CoA + CO2 + NADH + H+ (R00209, EC 1.2.1.104). Catalysed by pyruvate dehydrogenase E1 component subunit alpha: BRX40_13195; pyruvate dehydrogenase E1 component subunit beta: BRX40_13200; dihydrolipoyl dehydrogenase: BRX40_08450, BRX40_18060; pyruvate dehydrogenase E2 component (dihydrolipoyllysine-residue acetyltransferase): BRX40_18075.
  Succinate semialdehyde <=> Succinate. Succinate semialdehyde + NAD+ + H2O <=> Succinate + NADH + H+ (R00713, EC 1.2.1.16). Catalysed by succinate-semialdehyde dehydrogenase / glutarate-semialdehyde dehydrogenase: BRX40_09775.
  Succinate semialdehyde <=> Succinate. Succinate semialdehyde + NADP+ + H2O <=> Succinate + NADPH + H+ (R00714, EC 1.2.1.16, 1.2.1.79). Catalysed by succinate-semialdehyde dehydrogenase / glutarate-semialdehyde dehydrogenase: BRX40_09775.
  (S)-3-Hydroxybutanoyl-CoA <=> Acetoacetyl-CoA. (S)-3-Hydroxybutanoyl-CoA + NADP+ <=> Acetoacetyl-CoA + NADPH + H+ (R01976, EC 1.1.1.157). Catalysed by 3-hydroxybutyryl-CoA dehydrogenase: BRX40_05130.
  3-Methyl-cis,cis-hexadienedioate <=> 3-Methylmuconolactone (R09229, EC 5.5.1.1). Catalysed by muconate cycloisomerase: BRX40_06775.
  Adipyl-CoA <=> 5-Carboxy-2-pentenoyl-CoA. Adipyl-CoA + FAD <=> 5-Carboxy-2-pentenoyl-CoA + FADH2 (R06943, EC 1.3.99.-). Catalysed by acyl-CoA dehydrogenase: BRX40_17670.
  L-Glutamate <=> L-Glutamine. 2 L-Glutamate + NADP+ <=> L-Glutamine + 2-Oxoglutarate + NADPH + H+ (R00114, EC 1.4.1.13). Catalysed by glutamate synthase (NADPH) large chain: BRX40_05900; glutamate synthase (NADPH) small chain: BRX40_05915.
  L-Glutamate <=> 2-Oxoglutarate. L-Glutamate + NAD+ + H2O <=> 2-Oxoglutarate + Ammonia + NADH + H+ (R00243, EC 1.4.1.2, 1.4.1.3). Catalysed by glutamate dehydrogenase (NAD(P)+): BRX40_22425; glutamate dehydrogenase: BRX40_08910.
  2-Oxoglutarate <=> Succinyl-CoA. 2-Oxoglutarate + CoA + NAD+ <=> Succinyl-CoA + CO2 + NADH + H+ (R08549, EC 1.2.1.105). Catalysed by 2-oxoglutarate dehydrogenase E1 component: BRX40_08460; dihydrolipoyl dehydrogenase: BRX40_08450, BRX40_18060; 2-oxoglutarate dehydrogenase E2 component (dihydrolipoamide succinyltransferase): BRX40_08455.
  L-Glutamate <=> L-Glutamyl-tRNA(Glu). tRNA(Glu) + L-Glutamate + ATP <=> L-Glutamyl-tRNA(Glu) + Diphosphate + AMP (R05578, EC 6.1.1.17). Catalysed by glutamyl-tRNA synthetase: BRX40_04370, BRX40_10135.
  5-Aminolevulinate <=> Porphobilinogen. 2 5-Aminolevulinate <=> Porphobilinogen + 2 H2O (R00036, EC 4.2.1.24). Catalysed by porphobilinogen synthase: BRX40_11645.
  Porphobilinogen <=> Hydroxymethylbilane. 4 Porphobilinogen + H2O <=> Hydroxymethylbilane + 4 Ammonia (R00084, EC 2.5.1.61). Catalysed by hydroxymethylbilane synthase: BRX40_03495.
  Hydroxymethylbilane <=> Uroporphyrinogen III. Hydroxymethylbilane <=> Uroporphyrinogen III + H2O (R03165, EC 4.2.1.75). Catalysed by uroporphyrinogen-III synthase: BRX40_03500.
  Uroporphyrinogen III <=> Precorrin 2. 2 S-Adenosyl-L-methionine + Uroporphyrinogen III <=> 2 S-Adenosyl-L-homocysteine + Precorrin 2 (R03194, EC 2.1.1.107). Catalysed by uroporphyrin-III C-methyltransferase / precorrin-2 dehydrogenase / sirohydrochlorin ferrochelatase: BRX40_03035; uroporphyrin-III C-methyltransferase: BRX40_07630, BRX40_16930.
  Precorrin 2 <=> Sirohydrochlorin. Precorrin 2 + NAD+ <=> Sirohydrochlorin + NADH + H+ (R03947, EC 1.3.1.76). Catalysed by uroporphyrin-III C-methyltransferase / precorrin-2 dehydrogenase / sirohydrochlorin ferrochelatase: BRX40_03035.
  Isocitrate <=> Glyoxylate. Isocitrate <=> Succinate + Glyoxylate (R00479, EC 4.1.3.1). Catalysed by isocitrate/methylisocitrate lyase: BRX40_02605.
  3-Phospho-D-glycerate <=> 3-Phosphonooxypyruvate. 3-Phospho-D-glycerate + NAD+ <=> 3-Phosphonooxypyruvate + NADH + H+ (R01513, EC 1.1.1.95). Catalysed by D-3-phosphoglycerate dehydrogenase / 2-oxoglutarate reductase: BRX40_03995.
  D-Ribose 5-phosphate <=> 5-Phospho-alpha-D-ribose 1-diphosphate. ATP + D-Ribose 5-phosphate <=> AMP + 5-Phospho-alpha-D-ribose 1-diphosphate (R01049, EC 2.7.6.1). Catalysed by ribose-phosphate pyrophosphokinase: BRX40_04045, BRX40_22810.
  L-Serine <=> O-Acetyl-L-serine. L-Serine + Acetyl-CoA <=> O-Acetyl-L-serine + CoA (R00586, EC 2.3.1.30). Catalysed by serine O-acetyltransferase: BRX40_14160.
  Hydrogen sulfide + O-Acetyl-L-serine <=> Acetate + L-Cysteine. O-Acetyl-L-serine + Hydrogen sulfide <=> L-Cysteine + Acetate (R00897, EC 2.5.1.47). Catalysed by cysteine synthase: BRX40_18410, BRX40_19230.
